Rectum.out.p_ctg.gfa.seq.fa.len.circular.fa.058 (ParkinsonLab/ChickenGIT_modeling): arsenate detoxification I
Organism: an organism or community that the file does not name
3 reactions and 4 genes.

reaction | equation | compartment | EC | gene rule | PMID
rxn00062_c0: ATP phosphohydrolase (protein-secreting) | H2O + ATP -> Phosphate + H+ + ADP | cytosol | 7.6.2.2, 3.6.3.44 | Rectum_out_p_ctg_gfa_seq_fa_len_circular_609114_610868 | -
rxn05145_c0: phosphate-transporting ATPase | H2O [cytosol] + ATP [cytosol] + Phosphate [extracellular space] -> 2 Phosphate [cytosol] + H+ [cytosol] + ADP [cytosol] | several | 3.6.3.27, 3.A.1.7.-, 7.3.2.1 | Rectum_out_p_ctg_gfa_seq_fa_len_circular_1185451_1184453 | -
rxn05195_c0: ATP phosphohydrolase (ferric-ion-transporting) | H2O [cytosol] + ATP [cytosol] + fe3 [extracellular space] -> Phosphate [cytosol] + H+ [cytosol] + ADP [cytosol] + fe3 [cytosol] | several | 3.6.3.30, 7.2.2.e | Rectum_out_p_ctg_gfa_seq_fa_len_circular_609114_610868 or Rectum_out_p_ctg_gfa_seq_fa_len_circular_659546_660991 or Rectum_out_p_ctg_gfa_seq_fa_len_circular_705339_707543 | -

Genes: Rectum_out_p_ctg_gfa_seq_fa_len_circular_609114_610868, Rectum_out_p_ctg_gfa_seq_fa_len_circular_1185451_1184453, Rectum_out_p_ctg_gfa_seq_fa_len_circular_659546_660991, Rectum_out_p_ctg_gfa_seq_fa_len_circular_705339_707543